Organism: Homo sapiens
Category: Metabolic

Summary:
A triglyceride (TG, triacylglycerol, TAG, or triacylglyceride) is an ester derived from glycerol and three fatty acids. Triglycerides are the main constituents of body fat in humans and other animals, as well as vegetable fat. They are also present in the blood to enable the bidirectional transference of adipose fat and blood glucose from the liver, and are a major component of human skin oils. (Wikipedia) De novo biosynthesis of triglycerides is also known as the phosphatidic acid pathway, and it is mainly associated with the liver and adipose tissue. All membrane-localized enzymes are coloured dark green in the image. First, dihydroxyacetone phosphate (or glycerone phosphate) from glycolysis is used by the cytosolic enzyme glycerol-3-phosphate dehydrogenase [NAD(+)] to synthesize sn-glycerol 3-phosphate. Second, the mitochondrial outer membrane enzyme glycerol-3-phosphate acyltransferase esterifies an acyl-group to the sn-1 position of sn-glycerol 3-phosphate to form 1-acyl-sn-glycerol 3-phosphate (lysophosphatidic acid or LPA). The next three steps are localized to the endoplasmic reticulum membrane. The enzyme 1-acyl-sn-glycerol-3-phosphate acyltransferase converts LPA into phosphatidic acid (1,2-diacyl-sn-glycerol 3-phosphate) by esterifying an acyl-group to the sn-2 position of the glycerol backbone. Next, magnesium-dependent phosphatidate phosphatase catalyzes the conversion of phosphatidic acid into diacylglycerol. Last, the enzyme diacylglycerol O-acyltransferase synthesizes triacylglycerol from diacylglycerol and a fatty acyl-CoA.

Proteins:
Glycerol-3-phosphate acyltransferase 1, mitochondrial (GPAM, Q9HCL2); Glycerol-3-phosphate dehydrogenase [NAD(+)], cytoplasmic (GPD1, P21695); 1-acyl-sn-glycerol-3-phosphate acyltransferase alpha (AGPAT1, Q99943); Diacylglycerol O-acyltransferase 1 (DGAT1, O75907); Phosphatidate phosphatase LPIN1 (LPIN1, Q14693)

Metabolites:
Anteisopentacosanoyl-CoA; Coenzyme A; DG(22:0/a-25:0/0:0); Dihydroxyacetone phosphate; Docosanoyl-CoA; Glycerol 3-phosphate; Hydrogen Ion; LPA(22:0/0:0); NAD; NADH; PA(22:0/a-25:0); Palmityl-CoA; Phosphate; TG(22:0/a-25:0/16:0); Water

Reactions:
1. NADH + Dihydroxyacetone phosphate + Hydrogen Ion => NAD + Glycerol 3-phosphate; catalysed by Glycerol-3-phosphate dehydrogenase [NAD(+)], cytoplasmic (GPD1)
2. Docosanoyl-CoA + Glycerol 3-phosphate => Coenzyme A + LPA(22:0/0:0); catalysed by Glycerol-3-phosphate acyltransferase 1, mitochondrial (GPAM)
3. Anteisopentacosanoyl-CoA + LPA(22:0/0:0) => Coenzyme A + PA(22:0/a-25:0); catalysed by 1-acyl-sn-glycerol-3-phosphate acyltransferase alpha (AGPAT1)
4. Water + PA(22:0/a-25:0) => DG(22:0/a-25:0/0:0) + Phosphate; catalysed by Phosphatidate phosphatase LPIN1 (LPIN1)
5. DG(22:0/a-25:0/0:0) + Palmityl-CoA => Coenzyme A + TG(22:0/a-25:0/16:0); catalysed by Diacylglycerol O-acyltransferase 1 (DGAT1)

Linked pathways:
Glycolysis via Dihydroxyacetone phosphate

References:
PMID 18238778, PMID 21873652, PMID 16214399, PMID 8944226, PMID 24549054, PMID 7772607, PMID 14702039, PMID 17974005

Pathway: De Novo Triacylglycerol Biosynthesis TG(22:0/a-25:0/16:0) (SMP0036455, PW037357)